A KEGG organism pathway
Organism: Acidithiobacillus ferrooxidans ATCC 53993 (Prokaryotes > Bacteria > other Pseudomonadota > Acidithiobacillus)
The steps and any description are KEGG's general ones. This genome's genes are matched to them by orthology.

Reaction sequence 1:
Step 1: D-Fructose 6-phosphate => D-Glucosamine 6-phosphate. L-Glutamine + D-Fructose 6-phosphate <=> L-Glutamate + D-Glucosamine 6-phosphate (R00768, EC 2.6.1.16). Catalysed by glutamine---fructose-6-phosphate transaminase (isomerizing): Lferr_2804.
Step 2: D-Glucosamine 6-phosphate => alpha-D-Glucosamine 1-phosphate. alpha-D-Glucosamine 1-phosphate <=> D-Glucosamine 6-phosphate (R02060, EC 5.4.2.10). Catalysed by phosphoglucosamine mutase: Lferr_2260.
Step 3: alpha-D-Glucosamine 1-phosphate => N-Acetyl-alpha-D-glucosamine 1-phosphate. Acetyl-CoA + alpha-D-Glucosamine 1-phosphate <=> CoA + N-Acetyl-alpha-D-glucosamine 1-phosphate (R05332, EC 2.3.1.157). Catalysed by bifunctional UDP-N-acetylglucosamine pyrophosphorylase / glucosamine-1-phosphate N-acetyltransferase: Lferr_2805.
Step 4: N-Acetyl-alpha-D-glucosamine 1-phosphate => UDP-N-acetyl-alpha-D-glucosamine. UTP + N-Acetyl-alpha-D-glucosamine 1-phosphate <=> Diphosphate + UDP-N-acetyl-alpha-D-glucosamine (R00416, EC 2.7.7.23). Catalysed by bifunctional UDP-N-acetylglucosamine pyrophosphorylase / glucosamine-1-phosphate N-acetyltransferase: Lferr_2805.
Step 5: UDP-N-acetyl-alpha-D-glucosamine => UDP-N-acetyl-3-(1-carboxyvinyl)-D-glucosamine. Phosphoenolpyruvate + UDP-N-acetyl-alpha-D-glucosamine <=> UDP-N-acetyl-3-(1-carboxyvinyl)-D-glucosamine + Orthophosphate (R00660, EC 2.5.1.7). Catalysed by UDP-N-acetylglucosamine 1-carboxyvinyltransferase: Lferr_2648.
Step 6: UDP-N-acetyl-3-(1-carboxyvinyl)-D-glucosamine => UDP-N-acetylmuramate. UDP-N-acetylmuramate + NAD+ <=> UDP-N-acetyl-3-(1-carboxyvinyl)-D-glucosamine + NADH + H+ (R03191, EC 1.3.1.98). Catalysed by UDP-N-acetylmuramate dehydrogenase: Lferr_0383. Alternatively: UDP-N-acetylmuramate + NADP+ <=> UDP-N-acetyl-3-(1-carboxyvinyl)-D-glucosamine + NADPH + H+ (R03192, EC 1.3.1.98). Catalysed by UDP-N-acetylmuramate dehydrogenase: Lferr_0383.

Reaction sequence 2:
Step 1: D-Ribulose 5-phosphate => D-Arabinose 5-phosphate. D-Arabinose 5-phosphate <=> D-Ribulose 5-phosphate (R01530, EC 5.3.1.13). Catalysed by arabinose-5-phosphate isomerase: Lferr_2638.
Step 2: D-Arabinose 5-phosphate => 3-Deoxy-D-manno-octulosonate 8-phosphate. 3-Deoxy-D-manno-octulosonate 8-phosphate + Orthophosphate <=> Phosphoenolpyruvate + D-Arabinose 5-phosphate + H2O (R03254, EC 2.5.1.55). Catalysed by 2-dehydro-3-deoxyphosphooctonate aldolase (KDO 8-P synthase): Lferr_0974.
Step 3: 3-Deoxy-D-manno-octulosonate 8-phosphate => 3-Deoxy-D-manno-octulosonate. 3-Deoxy-D-manno-octulosonate 8-phosphate + H2O <=> 3-Deoxy-D-manno-octulosonate + Orthophosphate (R03350, EC 3.1.3.45). Catalysed by 3-deoxy-D-manno-octulosonate 8-phosphate phosphatase (KDO 8-P phosphatase): Lferr_2637.
Step 4: 3-Deoxy-D-manno-octulosonate => CMP-3-deoxy-D-manno-octulosonate. CTP + 3-Deoxy-D-manno-octulosonate <=> Diphosphate + CMP-3-deoxy-D-manno-octulosonate (R03351, EC 2.7.7.38). Catalysed by 3-deoxy-manno-octulosonate cytidylyltransferase (CMP-KDO synthetase): Lferr_0651.

Reaction sequence 3:
Step 1: D-Glucose 1-phosphate => dTDP-glucose. dTTP + D-Glucose 1-phosphate <=> Diphosphate + dTDP-glucose (R02328, EC 2.7.7.24). Catalysed by glucose-1-phosphate thymidylyltransferase: Lferr_2893.
Step 2: dTDP-glucose => dTDP-4-oxo-6-deoxy-D-glucose. dTDP-glucose <=> dTDP-4-oxo-6-deoxy-D-glucose + H2O (R06513, EC 4.2.1.46). Catalysed by dTDP-glucose 4,6-dehydratase: Lferr_0602.
Step 3: dTDP-4-oxo-6-deoxy-D-glucose <=> dTDP-4-dehydro-beta-L-rhamnose (R06514, EC 5.1.3.13). Catalysed by dTDP-4-dehydrorhamnose 3,5-epimerase: Lferr_2892.
Step 4: dTDP-4-dehydro-beta-L-rhamnose => dTDP-L-rhamnose. dTDP-L-rhamnose + NADP+ <=> dTDP-4-dehydro-beta-L-rhamnose + NADPH + H+ (R02777, EC 1.1.1.133). Catalysed by dTDP-4-dehydrorhamnose reductase: Lferr_0603.

Reaction sequence 4:
Step 1: 1,6-Anhydro-N-acetyl-beta-muramate => N-Acetylmuramic acid 6-phosphate. ATP + 1,6-Anhydro-N-acetyl-beta-muramate + H2O <=> ADP + N-Acetylmuramic acid 6-phosphate (R12755, EC 2.7.1.170). Catalysed by anhydro-N-acetylmuramic acid kinase: Lferr_0360.
Step 2: N-Acetylmuramic acid 6-phosphate => N-Acetylmuramate. N-Acetylmuramic acid 6-phosphate + H2O <=> N-Acetylmuramate + Orthophosphate (R11785, EC 3.1.3.105). Catalysed by N-acetyl-D-muramate 6-phosphate phosphatase: Lferr_1500.
Step 3: N-Acetylmuramate => N-Acetylmuramic acid alpha-1-phosphate. N-Acetylmuramate + ATP <=> N-Acetylmuramic acid alpha-1-phosphate + ADP (R11024, EC 2.7.1.221). Catalysed by N-acetylmuramate 1-kinase: Lferr_2642.
Step 4: N-Acetylmuramic acid alpha-1-phosphate => UDP-N-acetylmuramate. N-Acetylmuramic acid alpha-1-phosphate + UTP <=> UDP-N-acetylmuramate + Diphosphate (R11025, EC 2.7.7.99). Catalysed by N-acetyl-alpha-D-muramate 1-phosphate uridylyltransferase: Lferr_2641.

Reaction sequence 5:
Step 1: alpha-D-Glucose => alpha-D-Glucose 6-phosphate. ATP + alpha-D-Glucose <=> ADP + alpha-D-Glucose 6-phosphate (R01786, EC 2.7.1.2). Catalysed by glucokinase: Lferr_2462.
Step 2: alpha-D-Glucose 6-phosphate => D-Glucose 1-phosphate. D-Glucose 1-phosphate <=> alpha-D-Glucose 6-phosphate (R00959, EC 5.4.2.2). Catalysed by phosphoglucomutase: Lferr_1963.
Step 3: D-Glucose 1-phosphate => UDP-glucose. UTP + D-Glucose 1-phosphate <=> Diphosphate + UDP-glucose (R00289, EC 2.7.7.9). Catalysed by UTP--glucose-1-phosphate uridylyltransferase: Lferr_0606.

Reaction sequence 6:
Step 1: D-Fructose 6-phosphate <=> D-Mannose 6-phosphate. D-Mannose 6-phosphate <=> D-Fructose 6-phosphate (R00772, EC 5.3.1.8). Catalysed by mannose-1-phosphate guanylyltransferase / mannose-6-phosphate isomerase: Lferr_2573, Lferr_2891.
Step 2: D-Mannose 6-phosphate <=> D-Mannose 1-phosphate (R01818, EC 5.4.2.8). Catalysed by phosphomannomutase: Lferr_1061.
Step 3: D-Mannose 1-phosphate => GDP-mannose. GTP + D-Mannose 1-phosphate <=> Diphosphate + GDP-mannose (R00885, EC 2.7.7.13). Catalysed by mannose-1-phosphate guanylyltransferase / mannose-6-phosphate isomerase: Lferr_2573, Lferr_2891.

Reaction sequence 7:
Step 1: GDP-mannose => GDP-4-dehydro-6-deoxy-D-mannose. GDP-mannose <=> GDP-4-dehydro-6-deoxy-D-mannose + H2O (R00888, EC 4.2.1.47). Catalysed by GDPmannose 4,6-dehydratase: Lferr_2592, Lferr_2890.
Step 2: GDP-4-dehydro-6-deoxy-D-mannose => GDP-6-deoxy-D-mannose. GDP-6-deoxy-D-mannose + NAD+ <=> GDP-4-dehydro-6-deoxy-D-mannose + NADH + H+ (R03397, EC 1.1.1.281). Catalysed by GDP-4-dehydro-6-deoxy-D-mannose reductase: Lferr_2889. Alternatively: GDP-6-deoxy-D-mannose + NADP+ <=> GDP-4-dehydro-6-deoxy-D-mannose + NADPH + H+ (R03399, EC 1.1.1.281). Catalysed by GDP-4-dehydro-6-deoxy-D-mannose reductase: Lferr_2889.

Reaction sequence 8:
Step 1: UDP-glucose => UDP-glucuronate. UDP-glucose + H2O + 2 NAD+ <=> UDP-glucuronate + 2 NADH + 2 H+ (R00286, EC 1.1.1.22). Catalysed by UDPglucose 6-dehydrogenase: Lferr_0769.
Step 2: UDP-glucuronate <=> UDP-D-galacturonate (R01385, EC 5.1.3.6). Catalysed by UDP-glucuronate 4-epimerase: Lferr_0760, Lferr_1634.

Reaction sequence 9 (genes listed for only part of it):
Step 1: Sedoheptulose 7-phosphate <=> D-glycero-beta-D-manno-Heptose 7-phosphate (R05645, EC 5.3.1.28). Catalysed by D-sedoheptulose 7-phosphate isomerase: Lferr_0862.
Step 2: D-glycero-beta-D-manno-Heptose 7-phosphate => D-glycero-beta-D-manno-Heptose 1,7-bisphosphate. ATP + D-glycero-beta-D-manno-Heptose 7-phosphate <=> ADP + D-glycero-beta-D-manno-Heptose 1,7-bisphosphate (R05646, EC 2.7.1.167). Catalysed by D-glycero-beta-D-manno-heptose-7-phosphate kinase: Lferr_1129.
Step 3: D-glycero-beta-D-manno-Heptose 1,7-bisphosphate => D-glycero-beta-D-manno-Heptose 1-phosphate. D-glycero-beta-D-manno-Heptose 1,7-bisphosphate + H2O <=> D-glycero-beta-D-manno-Heptose 1-phosphate + Orthophosphate (R05647, EC 3.1.3.82). Catalysed by D-glycero-D-manno-heptose 1,7-bisphosphate phosphatase: Lferr_2211.
Step 4: D-glycero-beta-D-manno-Heptose 1-phosphate => ADP-D-glycero-beta-D-manno-heptose. Reaction R05644. No gene is listed for this step.
Step 5: ADP-D-glycero-beta-D-manno-heptose <=> ADP-L-glycero-beta-D-manno-heptose (R05176, EC 5.1.3.20). Catalysed by ADP-L-glycero-D-manno-heptose 6-epimerase: Lferr_1635.

Reaction sequence 10 (genes listed for only part of it):
Step 1: Sedoheptulose 7-phosphate <=> D-glycero-alpha-D-manno-Heptose 7-phosphate (R09769, EC 5.3.1.28). Catalysed by D-sedoheptulose 7-phosphate isomerase: Lferr_0862.
Step 2: D-glycero-alpha-D-manno-Heptose 7-phosphate => D-glycero-alpha-D-manno-Heptose 1,7-bisphosphate. Reaction R09770. No gene is listed for this step.
Step 3: D-glycero-alpha-D-manno-Heptose 1,7-bisphosphate => D-glycero-alpha-D-manno-Heptose 1-phosphate. D-glycero-alpha-D-manno-Heptose 1,7-bisphosphate + H2O <=> D-glycero-alpha-D-manno-Heptose 1-phosphate + Orthophosphate (R09771, EC 3.1.3.83). Catalysed by D-glycero-D-manno-heptose 1,7-bisphosphate phosphatase: Lferr_2211.
Step 4: D-glycero-alpha-D-manno-Heptose 1-phosphate => GDP-D-glycero-alpha-D-manno-heptose. Reaction R09772. No gene is listed for this step.

Further reactions:
CDP-4-dehydro-6-deoxy-D-glucose => CDP-4-dehydro-3,6-dideoxy-D-glucose. CDP-4-dehydro-3,6-dideoxy-D-glucose + NAD+ + H2O <=> CDP-4-dehydro-6-deoxy-D-glucose + NADH + H+ (R03391, EC 1.17.1.1). Catalysed by CDP-4-dehydro-6-deoxyglucose reductase, E3: Lferr_0428, Lferr_0984.
CDP-4-dehydro-6-deoxy-D-glucose => CDP-4-dehydro-3,6-dideoxy-D-glucose. CDP-4-dehydro-3,6-dideoxy-D-glucose + NADP+ + H2O <=> CDP-4-dehydro-6-deoxy-D-glucose + NADPH + H+ (R03392, EC 1.17.1.1). Catalysed by CDP-4-dehydro-6-deoxyglucose reductase, E3: Lferr_0428, Lferr_0984.
UDP-glucose <=> UDP-alpha-D-galactose (R00291, EC 5.1.3.2). Catalysed by UDP-glucose 4-epimerase: Lferr_1961.
D-Glucose 1-phosphate => ADP-glucose. ATP + D-Glucose 1-phosphate <=> Diphosphate + ADP-glucose (R00948, EC 2.7.7.27). Catalysed by glucose-1-phosphate adenylyltransferase: Lferr_2459.
alpha-D-Glucose 6-phosphate <=> D-Fructose 6-phosphate (R13199, EC 5.3.1.9). Catalysed by glucose-6-phosphate isomerase: Lferr_2539.
N-Acetyl-D-glucosamine => N-Acetyl-alpha-D-glucosamine 1-phosphate. N-Acetyl-D-glucosamine + ATP <=> N-Acetyl-alpha-D-glucosamine 1-phosphate + ADP (R08968, EC 2.7.1.162, 2.7.1.-). Catalysed by N-acetylmuramate 1-kinase: Lferr_2642.
D-Fructose => D-Fructose 6-phosphate. ATP + D-Fructose <=> ADP + D-Fructose 6-phosphate (R00760, EC 2.7.1.4). Catalysed by fructokinase: Lferr_1266.

The pathway described above: Biosynthesis of nucleotide sugars - Acidithiobacillus ferrooxidans ATCC 53993
KEGG pathway afe01250
Class: Pathway map

Modules complete in this genome:
CMP-KDO biosynthesis, ribulose-5P => CMP-KDO (M00063)
UDP-Glc biosynthesis, Glc => UDP-Glc (M00549)
dTDP-L-Rha biosynthesis, Glc-1P => dTDP-L-Rha (M00793)
UDP-GlcNAc biosynthesis, prokaryotes, Fru-6P => UDP-GlcNAc (M00909)
UDP-MurNAc biosynthesis, Fru-6P => UDP-MurNAc (M00995)
UDP-GlcA/GalA biosynthesis, UDP-Glc => UDP-GlcA => UDP-GalA (M00999)
UDP-MurNAc biosynthesis, anhMurNAc => UDP-MurNAc (M00996)
GDP-Man biosynthesis, Fru-6P => GDP-Man (M01000)
GDP-D-Rha biosynthesis, GDP-Man => GDP-D-Rha (M01018)
